C_beijerinckii_791 (DriesClose/Validation-PaRMMoSaHN): 10-trans-heptadecenoyl-CoA degradation (reductase-dependent, yeast)
Organism: an organism or community that the file does not name
19 reactions and 2 genes.

1. Succinyl-CoA:acetyl-CoA C-acyltransferase, EC 2.3.1.9, 2.3.1.16
   CoA + 3-Oxoadipyl-CoA -> Acetyl-CoA + Succinyl-CoA  (cytosol)
   Genes: HFBJIN_02335 or HFBJIN_18645
   KEGG R00829; MetaNetX MNXR94967

2. acetyl-CoA:propanoyl-CoA 2-C-acetyltransferase, EC 2.3.1.9, 2.3.1.16
   Acetyl-CoA + Propionyl-CoA <-> CoA + 2-Methylacetoacetyl-CoA  (cytosol)
   Genes: HFBJIN_02335 or HFBJIN_18645
   KEGG R00927; MetaNetX MNXR95195

3. butanoyl-CoA:acetyl-CoA C-butanoyltransferase, EC 2.3.1.9, 2.3.1.16
   Acetyl-CoA + Butyryl-CoA <-> CoA + 3-Oxohexanoyl-CoA  (cytosol)
   Genes: HFBJIN_02335 or HFBJIN_18645
   KEGG R01177; MetaNetX MNXR95196

4. Octanoyl-CoA:acetyl-CoA C-acyltransferase, EC 2.3.1.9, 2.3.1.16
   Acetyl-CoA + Octanoyl-CoA <-> CoA + 3-Oxodecanoyl-CoA  (cytosol)
   Genes: HFBJIN_02335 or HFBJIN_18645
   KEGG R03778; MetaNetX MNXR95198

5. myristoyl-CoA:acetylCoA C-myristoyltransferase, EC 2.3.1.9, 2.3.1.16
   Acetyl-CoA + Myristoyl-CoA <-> CoA + 3-Oxopalmitoyl-CoA  (cytosol)
   Genes: HFBJIN_02335 or HFBJIN_18645
   KEGG R03991; MetaNetX MNXR95203

6. Decanoyl-CoA:acetyl-CoA C-acyltransferase, EC 2.3.1.9, 2.3.1.16
   Acetyl-CoA + Decanoyl-CoA <-> CoA + 3-Oxododecanoyl-CoA  (cytosol)
   Genes: HFBJIN_02335 or HFBJIN_18645
   KEGG R04742; MetaNetX MNXR95200

7. Hexanoyl-CoA:acetyl-CoA C-acyltransferase, EC 2.3.1.9, 2.3.1.16
   Acetyl-CoA + Hexanoyl-CoA <-> CoA + 3-Oxooctanoyl-CoA  (cytosol)
   Genes: HFBJIN_02335 or HFBJIN_18645
   KEGG R04747; MetaNetX MNXR109092

8. rxn03796, EC 2.3.1.9, 2.3.1.16
   CoA + Benzoyl acetyl-CoA <-> H+ + Acetyl-CoA + Benzoyl-CoA  (cytosol)
   Genes: HFBJIN_02335 or HFBJIN_18645
   KEGG R05506; MetaNetX MNXR109642

9. Acyl-CoA:acetyl-CoA C-acyltransferase, EC 2.3.1.9, 2.3.1.16
   Acetyl-CoA + Acyl-CoA <-> CoA + 3-Oxoacyl-CoA  (cytosol)
   Genes: HFBJIN_02335 or HFBJIN_18645
   KEGG R00391; MetaNetX MNXR100928

10. Lauroyl-CoA:acetyl-CoA C-acyltransferase, EC 2.3.1.9, 2.3.1.16
   Acetyl-CoA + Lauroyl-CoA <-> CoA + 3-Oxotetradecanoyl-CoA  (cytosol)
   Genes: HFBJIN_02335 or HFBJIN_18645
   KEGG R03858; MetaNetX MNXR95201

11. rxn07681, EC 2.3.1.9, 2.3.1.16
   Acetyl-CoA + OPC6-CoA <-> CoA + 3-Oxo-OPC8-CoA  (cytosol)
   Genes: HFBJIN_02335 or HFBJIN_18645
   KEGG R07891; MetaNetX MNXR111474

12. rxn07685, EC 2.3.1.9, 2.3.1.16
   Acetyl-CoA + OPC4-CoA <-> CoA + 3-Oxo-OPC6-CoA  (cytosol)
   Genes: HFBJIN_02335 or HFBJIN_18645
   KEGG R07895; MetaNetX MNXR111478

13. rxn07689, EC 2.3.1.9, 2.3.1.16
   Acetyl-CoA + (+)-7-Isojasmonic acid CoA <-> CoA + 3-Oxo-OPC4-CoA  (cytosol)
   Genes: HFBJIN_02335 or HFBJIN_18645
   KEGG R07899; MetaNetX MNXR111482

14. rxn07727, EC 2.3.1.9, 2.3.1.16
   Acetyl-CoA + (4Z,7Z,10Z,13Z,16Z,19Z)-Docosahexaenoyl-CoA <-> CoA + (6Z,9Z,12Z,15Z,18Z,21Z)-3-Oxotetracosahexa-6,9,12,15,18,21-enoyl-CoA  (cytosol)
   Genes: HFBJIN_02335 or HFBJIN_18645
   KEGG R07937; MetaNetX MNXR111520

15. rxn07743, EC 2.3.1.9, 2.3.1.16
   Acetyl-CoA + (4Z,7Z,10Z,13Z,16Z)-Docosapentaenoyl-CoA <-> CoA + (6Z,9Z,12Z,15Z,18Z)-3-Oxotetracosapenta-6,9,12,15,18-enoyl-CoA  (cytosol)
   Genes: HFBJIN_02335 or HFBJIN_18645
   KEGG R07953; MetaNetX MNXR111536

16. 7-methyl-3-oxo-6-octenoyl-CoA:acetyl-CoA C-acyltransferase, EC 2.3.1.9, 2.3.1.16
   CoA + 7-Methyl-3-oxo-6-octenoyl-CoA <-> Acetyl-CoA + 5-Methylhex-4-enoyl-CoA  (cytosol)
   Genes: HFBJIN_02335 or HFBJIN_18645
   KEGG R08091; MetaNetX MNXR111670

17. 3-methylcrotonyl-CoA:acetyl-CoA C-acyltransferase, EC 2.3.1.9, 2.3.1.16
   CoA + 5-Methyl-3-oxo-4-hexenoyl-CoA <-> H+ + Acetyl-CoA + Dimethylacryloyl-CoA  (cytosol)
   Genes: HFBJIN_02335 or HFBJIN_18645
   KEGG R08095; MetaNetX MNXR111674

18. acetyl-CoA C-acyltransferase, putative / 3-ketoacyl-CoA thiolase, putative, EC 2.3.1.9, 2.3.1.16
   CoA + 3alpha,7alpha-Dihydroxy-5beta-24-oxocholestanoyl-CoA -> Propionyl-CoA + Chenodeoxyglycocholoyl-CoA  (cytosol)
   Genes: HFBJIN_02335 or HFBJIN_18645

19. 3-ketoacyl-CoA thiolase, EC 2.3.1.9, 2.3.1.16
   CoA + 3-Oxostearoyl-CoA -> H+ + Acetyl-CoA + Palmitoyl-CoA  (cytosol)
   Genes: HFBJIN_02335 or HFBJIN_18645

Genes: HFBJIN_02335, HFBJIN_18645